Arginine and proline metabolism - Actinoplanes sp. L3-i22
KEGG pathway actl00330
Organism: Actinoplanes sp. L3-i22 (Prokaryotes > Bacteria > Actinomycetota > Actinoplanes)
Derived from the reference map by orthology, which does not show that the pathway is active here.
Only part of this genome's gene assignments is listed here.
Class: Metabolism > Amino acid metabolism

## Proline metabolism (module M00972, complete in this genome)
1. L-Ornithine <=> L-Glutamate 5-semialdehyde. L-Ornithine + 2-Oxoglutarate <=> L-Glutamate 5-semialdehyde + L-Glutamate (R00667, EC 2.6.1.13). Catalysed by ornithine--oxo-acid transaminase: rocD (L3i22_098540).
2. L-Glutamate 5-semialdehyde <=> (S)-1-Pyrroline-5-carboxylate. L-Glutamate 5-semialdehyde <=> (S)-1-Pyrroline-5-carboxylate + H2O (R03314). Non-enzymatic.
3. (S)-1-Pyrroline-5-carboxylate <=> L-Proline. L-Proline + NAD+ <=> (S)-1-Pyrroline-5-carboxylate + NADH + H+ (R01248, EC 1.5.1.2). Catalysed by pyrroline-5-carboxylate reductase: proC (L3i22_016360). Alternatively: L-Proline + NADP+ <=> (S)-1-Pyrroline-5-carboxylate + NADPH + H+ (R01251, EC 1.5.1.2). Catalysed by pyrroline-5-carboxylate reductase: proC.
4. L-Proline => (S)-1-Pyrroline-5-carboxylate. L-Proline + Quinone <=> (S)-1-Pyrroline-5-carboxylate + Hydroquinone (R01253, EC 1.5.5.2). Catalysed by proline dehydrogenase: putA (L3i22_102050); RHH-type transcriptional regulator, proline utilization regulon repressor / proline dehydrogenase / delta 1-pyrroline-5-carboxylate dehydrogenase: L3i22_078140.

## Polyamine biosynthesis, arginine => ornithine => putrescine (module M00134, complete in this genome)
1. L-Arginine => L-Ornithine. L-Arginine + H2O <=> L-Ornithine + Urea (R00551, EC 3.5.3.1). Catalysed by arginase: L3i22_059540, L3i22_097390. Alternatively: L-Arginine + 2 H2O <=> L-Ornithine + CO2 + 2 Ammonia (R13308, EC 3.5.3.27). Catalysed by arginine dihydrolase: L3i22_098530, L3i22_106660.
2. L-Ornithine => Putrescine. L-Ornithine <=> Putrescine + CO2 (R00670, EC 4.1.1.17). Catalysed by ornithine decarboxylase: speC (L3i22_034930).

## Proline biosynthesis, glutamate => proline (module M00015, complete in this genome)
1. L-Glutamate => L-Glutamyl 5-phosphate. ATP + L-Glutamate <=> ADP + L-Glutamyl 5-phosphate (R00239, EC 2.7.2.11). Catalysed by glutamate 5-kinase: proB (L3i22_005700).
2. L-Glutamyl 5-phosphate => L-Glutamate 5-semialdehyde. L-Glutamate 5-semialdehyde + Orthophosphate + NADP+ <=> L-Glutamyl 5-phosphate + NADPH + H+ (R03313, EC 1.2.1.41). Catalysed by glutamate-5-semialdehyde dehydrogenase: proA (L3i22_005690).
3. L-Glutamate 5-semialdehyde <=> (S)-1-Pyrroline-5-carboxylate. L-Glutamate 5-semialdehyde <=> (S)-1-Pyrroline-5-carboxylate + H2O (R03314). Non-enzymatic.
4. (S)-1-Pyrroline-5-carboxylate <=> L-Proline. Reaction R01251 (proC), as in step 3 of module M00972.

## Polyamine biosynthesis, arginine => agmatine => putrescine => spermidine (module M00133, partly present)
1. L-Arginine => Agmatine. L-Arginine <=> Agmatine + CO2 (R00566, EC 4.1.1.19). Catalysed by arginine decarboxylase: L3i22_020570.
2. Agmatine => Putrescine. Agmatine + H2O <=> Putrescine + Urea (R01157, EC 3.5.3.11). Catalysed by agmatinase: speB (L3i22_086420).
3. New starting compound: S-Adenosyl-L-methionine => S-Adenosylmethioninamine. S-Adenosyl-L-methionine + H+ <=> S-Adenosylmethioninamine + CO2 (R00178, EC 4.1.1.50). Catalysed by S-adenosylmethionine decarboxylase: L3i22_010410.
4. S-Adenosylmethioninamine + Putrescine => Spermidine. Reaction R01920.

## Further reactions
- N4-Acetylaminobutanal => 4-Acetamidobutanoate. N4-Acetylaminobutanal + NAD+ + H2O <=> 4-Acetamidobutanoate + NADH + H+ (R05050, EC 1.2.1.3). Catalysed by aldehyde dehydrogenase (NAD+): L3i22_039750, L3i22_044400, dhaS (L3i22_084000), L3i22_100020, L3i22_100900.
- gamma-Glutamyl-gamma-aminobutyraldehyde => 4-(L-gamma-Glutamylamino)butanoate. gamma-Glutamyl-gamma-aminobutyraldehyde + NAD+ + H2O <=> 4-(L-gamma-Glutamylamino)butanoate + NADH + H+ (R07417, EC 1.2.1.99). Catalysed by 4-(gamma-glutamylamino)butanal dehydrogenase: L3i22_058280.
- gamma-Glutamyl-gamma-aminobutyraldehyde => 4-(L-gamma-Glutamylamino)butanoate. gamma-Glutamyl-gamma-aminobutyraldehyde + NADP+ + H2O <=> 4-(L-gamma-Glutamylamino)butanoate + NADPH + H+ (R07418, EC 1.2.1.99). Catalysed by 4-(gamma-glutamylamino)butanal dehydrogenase: L3i22_058280.
- L-Arginine <=> Guanidinoacetate. L-Arginine + Glycine <=> L-Ornithine + Guanidinoacetate (R00565, EC 2.1.4.1). Catalysed by glycine amidinotransferase: L3i22_092780, L3i22_092850.
- L-Glutamate 5-semialdehyde => L-Glutamate. L-Glutamate 5-semialdehyde + NADP+ + H2O <=> L-Glutamate + NADPH + H+ (R13148, EC 1.2.1.88). Catalysed by RHH-type transcriptional regulator, proline utilization regulon repressor / proline dehydrogenase / delta 1-pyrroline-5-carboxylate dehydrogenase: L3i22_078140.
- N(omega)-Hydroxyarginine => Nitric oxide. 2 N(omega)-Hydroxyarginine + Reduced flavodoxin + 2 Oxygen <=> 2 L-Citrulline + 2 Nitric oxide + Oxidized flavodoxin + 2 H2O (R11713, EC 1.14.14.47). Catalysed by nitric-oxide synthase, bacterial: nos (L3i22_097930).
- 4-Guanidinobutanamide => 4-Guanidinobutanoate. 4-Guanidinobutanamide + H2O <=> 4-Guanidinobutanoate + Ammonia (R03180, EC 3.5.1.4). Catalysed by amidase: amiB2 (L3i22_008230), L3i22_037440, L3i22_072340, L3i22_078780.
- 4-Aminobutanoate => 4-Guanidinobutanoate. L-Arginine + 4-Aminobutanoate <=> L-Ornithine + 4-Guanidinobutanoate (R01989, EC 2.1.4.1). Catalysed by glycine amidinotransferase: L3i22_092780, L3i22_092850.
- L-Arginine => N(omega)-Hydroxyarginine. 2 L-Arginine + 2 Reduced flavodoxin + 2 Oxygen <=> 2 N(omega)-Hydroxyarginine + 2 Oxidized flavodoxin + 2 H2O (R11712, EC 1.14.14.47). Catalysed by nitric-oxide synthase, bacterial: nos.
- 4-Aminobutyraldehyde => 4-Aminobutanoate. 4-Aminobutyraldehyde + NADP+ + H2O <=> 4-Aminobutanoate + NADPH + H+ (R01986, EC 1.2.1.3). Catalysed by aldehyde dehydrogenase (NAD+): L3i22_039750, L3i22_044400, dhaS, L3i22_100020, L3i22_100900.
- 4-Aminobutyraldehyde => 4-Aminobutanoate. 4-Aminobutyraldehyde + NAD+ + H2O <=> 4-Aminobutanoate + NADH + H+ (R02549, EC 1.2.1.19, 1.2.1.3). Catalysed by aldehyde dehydrogenase (NAD+): L3i22_039750, L3i22_044400, dhaS, L3i22_100020, L3i22_100900; aminobutyraldehyde dehydrogenase: L3i22_058070.
- Putrescine => N-Acetylputrescine. Acetyl-CoA + Putrescine <=> CoA + N-Acetylputrescine (R01154, EC 2.3.1.57). Catalysed by diamine N-acetyltransferase: L3i22_015060.
- Creatinine <=> Creatine. Creatinine + H2O <=> Creatine (R01884, EC 3.5.2.10). Catalysed by creatinine amidohydrolase: L3i22_061480.
- L-Glutamate 5-semialdehyde => L-Glutamate. L-Glutamate 5-semialdehyde + NAD+ + H2O <=> L-Glutamate + NADH + H+ (R00245, EC 1.2.1.88). Catalysed by RHH-type transcriptional regulator, proline utilization regulon repressor / proline dehydrogenase / delta 1-pyrroline-5-carboxylate dehydrogenase: L3i22_078140.
- (S)-1-Pyrroline-5-carboxylate => L-Glutamate. (S)-1-Pyrroline-5-carboxylate + NAD+ + 2 H2O <=> L-Glutamate + NADH + H+ (R00707, EC 1.2.1.88). Catalysed by RHH-type transcriptional regulator, proline utilization regulon repressor / proline dehydrogenase / delta 1-pyrroline-5-carboxylate dehydrogenase: L3i22_078140.
- L-1-Pyrroline-3-hydroxy-5-carboxylate => Hydroxyproline. Hydroxyproline + NAD+ <=> L-1-Pyrroline-3-hydroxy-5-carboxylate + NADH + H+ (R03291, EC 1.5.1.2). Catalysed by pyrroline-5-carboxylate reductase: proC.
- L-1-Pyrroline-3-hydroxy-5-carboxylate => Hydroxyproline. Hydroxyproline + NADP+ <=> L-1-Pyrroline-3-hydroxy-5-carboxylate + NADPH + H+ (R03293, EC 1.5.1.2). Catalysed by pyrroline-5-carboxylate reductase: proC.
- L-4-Hydroxyglutamate semialdehyde => L-erythro-4-Hydroxyglutamate. L-erythro-4-Hydroxyglutamate + NADH + H+ <=> L-4-Hydroxyglutamate semialdehyde + NAD+ + H2O (R05051, EC 1.2.1.88). Catalysed by RHH-type transcriptional regulator, proline utilization regulon repressor / proline dehydrogenase / delta 1-pyrroline-5-carboxylate dehydrogenase: L3i22_078140.
- L-erythro-4-Hydroxyglutamate => (4R)-4-Hydroxy-2-oxoglutarate. L-erythro-4-Hydroxyglutamate + 2-Oxoglutarate <=> (4R)-4-Hydroxy-2-oxoglutarate + L-Glutamate (R05052, EC 2.6.1.1). Catalysed by aspartate aminotransferase: L3i22_033890.
- L-1-Pyrroline-3-hydroxy-5-carboxylate => L-erythro-4-Hydroxyglutamate. L-1-Pyrroline-3-hydroxy-5-carboxylate + NAD+ + 2 H2O <=> L-erythro-4-Hydroxyglutamate + NADH + H+ (R04444, EC 1.2.1.88). Catalysed by RHH-type transcriptional regulator, proline utilization regulon repressor / proline dehydrogenase / delta 1-pyrroline-5-carboxylate dehydrogenase: L3i22_078140.
- L-1-Pyrroline-3-hydroxy-5-carboxylate => L-erythro-4-Hydroxyglutamate. L-1-Pyrroline-3-hydroxy-5-carboxylate + NADP+ + 2 H2O <=> L-erythro-4-Hydroxyglutamate + NADPH + H+ (R04445, EC 1.2.1.88). Catalysed by RHH-type transcriptional regulator, proline utilization regulon repressor / proline dehydrogenase / delta 1-pyrroline-5-carboxylate dehydrogenase: L3i22_078140.
- D-Proline => 1-Pyrroline-2-carboxylate. D-Proline + Oxygen <=> 1-Pyrroline-2-carboxylate + Hydrogen peroxide (R02894, EC 1.4.3.3). Catalysed by D-amino-acid oxidase: L3i22_058560, aao (L3i22_094770).
- Peptide => L-Proline. Peptide + H2O <=> L-Proline + Peptide (R00135, EC 3.4.11.5). Catalysed by proline iminopeptidase: pip (L3i22_019750), L3i22_046160, L3i22_057250, pip (L3i22_067690).

## Other genes on the map
- speB (L3i22_046700): agmatinase [K25365; EC 3.5.3.7, 3.5.3.10]

## Modules complete in this genome
- Polyamine biosynthesis, arginine => ornithine => putrescine (M00134)
- Proline biosynthesis, glutamate => proline (M00015)
- Proline degradation, proline => glutamate (M00970)
- Proline metabolism (M00972)
